Nitrogen cycle - Klebsiella pneumoniae JM45
KEGG pathway kpj01310
Organism: Klebsiella pneumoniae JM45 (Prokaryotes > Bacteria > Enterobacteria > Klebsiella)
Genes are placed on KEGG's reference pathway by orthology. The organism may not use every step.
Class: Pathway map

Dissimilatory nitrate reduction, nitrate => ammonia (module M00530, complete in this genome)
1) Nitrate => Nitrite. Nitrite + Acceptor + H2O <=> Nitrate + Reduced acceptor (R00798, EC 1.7.99.-). Catalysed by nitrate reductase / nitrite oxidoreductase, alpha subunit: N559_2067, N559_2410; nitrate reductase / nitrite oxidoreductase, beta subunit: N559_2068, N559_2409; assimilatory nitrate reductase catalytic subunit: N559_2060; nitrate reductase gamma subunit: N559_2070, N559_2407. Alternatively: Nitrate + Hydroquinone <=> Nitrite + Quinone + H2O (R09497, EC 1.7.5.1). Catalysed by nitrate reductase / nitrite oxidoreductase, alpha subunit: N559_2067, N559_2410; nitrate reductase / nitrite oxidoreductase, beta subunit: N559_2068, N559_2409; nitrate reductase gamma subunit: N559_2070, N559_2407.
2) Nitrite => Ammonia. Ammonia + 3 NAD+ + 2 H2O <=> Nitrite + 3 NADH + 3 H+ (R00787, EC 1.7.1.15). Catalysed by nitrite reductase (NADH) large subunit: N559_0402; nitrite reductase (NADH) small subunit: N559_0401.

Modules complete in this genome
- Dissimilatory nitrate reduction, nitrate => ammonia (M00530)
